D-Glutamine and D-glutamate metabolism in Oxalobacter formigenes
Subsystem of 847.8 (emmamglass/ProbioticsAndWomensHealth), a genome-scale metabolic model of Oxalobacter formigenes. It holds 4 reactions and 5 genes.
The model file names no subsystems; reactions are grouped by the subsystem or pathway that their identifiers have in BiGG, VMH, KEGG or MetaCyc, so a group may be only a fragment of its pathway.
Identifiers like ofo:BRW83_1988 are KEGG genes, often of other species, which seem to stand in for this genome's matching genes.

1. Glutamate Racemase, EC 5.1.1.3
   L-Glutamate ⇌ D-Glutamate  (cytosol)
   Genes: ofo:BRW83_1988

2. UDP-N-acetylmuramoyl-L-alanine:D-glutamate ligase(ADP-forming), EC 6.3.2.9
   UDP-N-acetylmuramoyl-L-alanine + D-Glutamate + ATP → UDP-N-acetylmuramoyl-L-alanyl-D-glutamate + ADP + Phosphate + H+  (cytosol)
   Genes: ofo:BRW83_0440

3. UDP-N-acetylmuramate:L-alanine ligase (ADP-forming), EC 6.3.2.8
   UDP-MurNAc + ATP + L-Alanine → ADP + Phosphate + H+ + UDP-N-acetylmuramoyl-L-alanine  (cytosol)
   Genes: cpor:BED41_07550 or ofo:BRW83_0443

4. D-Glutamine amidohydrolase, EC 3.5.1.2, 3.5.1.35, 3.5.1.38
   D-Glutamine + H2O → NH3 + D-Glutamate  (cytosol)
   Genes: ofo:BRW83_2032

Genes: ofo:BRW83_0440, ofo:BRW83_1988, cpor:BED41_07550, ofo:BRW83_0443, ofo:BRW83_2032